cardiolipin biosynthesis III in an organism or community that the file does not name
Subsystem of metaCycRxns (SysBioChalmers/RAVEN), a genome-scale metabolic model of an organism or community that the file does not name. It holds 3 reactions.

reaction | equation | compartment | EC | gene rule | PMID
PHOSPHAGLYPSYN-RXN: 3-phosphatidyl-1'-glycerol-3'-phosphate synthase | CDP-DAG + Glycerol-3-phosphate → CMP + 1-(3-sn-phosphatidyl)-sn-glycerol 3-phosphate + H+ | several | 2.7.8.5 | - | -
PGPPHOSPHA-RXN: PGP phosphatase | 1-(3-sn-phosphatidyl)-sn-glycerol 3-phosphate + H2O → L-1-PHOSPHATIDYL-GLYCEROL + Phosphate | several | 3.1.3.27 | - | -
RXN0-7012 | L-1-PHOSPHATIDYL-ETHANOLAMINE + L-1-PHOSPHATIDYL-GLYCEROL → CARDIOLIPIN + Aminoethanol | several | - | - | -